# De Novo Triacylglycerol Biosynthesis TG(22:1(13Z)/18:3(9Z,12Z,15Z)/18:4(6Z,9Z,12Z,15Z)) (SMP0137041, PW138709)

Organism: Mus musculus
Category: Metabolite Pathway / Metabolic
Propagated by homology from PW024577

## Reactions among these elements
1. Dihydroxyacetone phosphate + NADH => Glycerol 3-phosphate + NAD; enzyme: Glycerol-3-phosphate dehydrogenase [NAD(+)], cytoplasmic (Gpd1)
2. Erucoyl-CoA + Glycerol 3-phosphate => Coenzyme A + LysoPA(22:1(13Z)/0:0); enzyme: Glycerol-3-phosphate acyltransferase (Gpam)
3. LysoPA(22:1(13Z)/0:0) + α-Linolenoyl-CoA => Coenzyme A + PA(22:1(13Z)/18:3(9Z,12Z,15Z)); enzyme: 1-Acyl-sn-glycerol-3-phosphate acyltransferase
4. PA(22:1(13Z)/18:3(9Z,12Z,15Z)) + Water => DG(22:1(13Z)/18:3(9Z,12Z,15Z)/0:0) + Phosphate; enzyme: Phosphatidate phosphatase
5. DG(22:1(13Z)/18:3(9Z,12Z,15Z)/0:0) + Stearidonoyl-CoA => TG(22:1(13Z)/18:3(9Z,12Z,15Z)/18:4(6Z,9Z,12Z,15Z)) + Coenzyme A; enzyme: Diacylglycerol O-acyltransferase

## Proteins
Glycerol-3-phosphate dehydrogenase [NAD(+)], cytoplasmic (Gpd1, P13707); Glycerol-3-phosphate dehydrogenase [NAD(+)], cytoplasmic (Gpd1, Q5DTS5); Glycerol-3-phosphate acyltransferase; 1-acyl-sn-glycerol-3-phosphate acyltransferase

## Genes in the diagram
Gpam, Agpat1, Lpin1, Dgat1

## Metabolites
Coenzyme A; DG(22:1(13Z)/18:3(9Z,12Z,15Z)/0:0); Dihydroxyacetone phosphate; Erucoyl-CoA; Glycerol 3-phosphate; Hydrogen Ion; LysoPA(22:1(13Z)/0:0); NAD; NADH; PA(22:1(13Z)/18:3(9Z,12Z,15Z)); Phosphate; Stearidonoyl-CoA; TG(22:1(13Z)/18:3(9Z,12Z,15Z)/18:4(6Z,9Z,12Z,15Z)); Water; α-Linolenoyl-CoA

## Description
A triglyceride (TG, triacylglycerol, TAG, or triacylglyceride) is an ester derived from glycerol and three fatty acids. Triglycerides are the main constituents of body fat in humans and other animals, as well as vegetable fat. They are also present in the blood to enable the bidirectional transference of adipose fat and blood glucose from the liver, and are a major component of human skin oils. (Wikipedia) De novo biosynthesis of triglycerides is also known as the phosphatidic acid pathway, and it is mainly associated with the liver and adipose tissue. All membrane-localized enzymes are coloured dark green in the image. First, dihydroxyacetone phosphate (or glycerone phosphate) from glycolysis is used by the cytosolic enzyme glycerol-3-phosphate dehydrogenase [NAD(+)] to synthesize sn-glycerol 3-phosphate. Second, the mitochondrial outer membrane enzyme glycerol-3-phosphate acyltransferase esterifies an acyl-group to the sn-1 position of sn-glycerol 3-phosphate to form 1-acyl-sn-glycerol 3-phosphate (lysophosphatidic acid or LPA). The next three steps are localized to the endoplasmic reticulum membrane. The enzyme 1-acyl-sn-glycerol-3-phosphate acyltransferase converts LPA into phosphatidic acid (1,2-diacyl-sn-glycerol 3-phosphate) by esterifying an acyl-group to the sn-2 position of the glycerol backbone. Next, magnesium-dependent phosphatidate phosphatase catalyzes the conversion of phosphatidic acid into diacylglycerol. Last, the enzyme diacylglycerol O-acyltransferase synthesizes triacylglycerol from diacylglycerol and a fatty acyl-CoA.

## References
PMID 3027100, PMID 3755721, PMID 3015943, PMID 1721057, PMID 16682971, PMID 16141072, PMID 9299423, PMID 14656967, PMID 15367102, PMID 11792863, PMID 11138012, PMID 9789033